Pyruvate metabolism in Lachnoclostridium nov ERR1022434
Subsystem of AGORA2 Lachnoclostridium nov ERR1022434, a genome-scale metabolic model of Lachnoclostridium nov ERR1022434, version 2.01. It holds 14 reactions and 32 genes.
Reactions are grouped by the subsystem they have in other AGORA2 strains.

1. aldehyde dehydrogenase (aminoacetaldehyde, nad[c]), EC 1.2.1.3
   Aminoacetaldehyde + Water + Nicotinamide adenine dinucleotide <-> Glycine + 2 proton + Nicotinamide adenine dinucleotide - reduced  (cytoplasm)
   Genes: ERR1022434.contigs.RAST.CDS.1728

2. acetaldehyde dehydrogenase (acetylating), EC 1.2.1.10
   Acetaldehyde + Coenzyme A + Nicotinamide adenine dinucleotide <-> Acetyl-CoA + proton + Nicotinamide adenine dinucleotide - reduced  (cytoplasm)
   Genes: ERR1022434.contigs.RAST.CDS.2751

3. Acetyl-CoA:carbon-dioxide ligase (ADP-forming), EC 6.4.1.2
   Acetyl-CoA + Carboxybiotin-carboxyl-carrier protein -> Holocarboxylase (biotin covalent bound to Lys residue of apoC) + Malonyl-CoA  (cytoplasm)
   Genes: ERR1022434.contigs.RAST.CDS.2863 and (ERR1022434.contigs.RAST.CDS.2546 or ERR1022434.contigs.RAST.CDS.2863)

4. Pyruvate-flavodoxin oxidoreductase (EC 1.2.7.-), EC 1.2.7.1
   Acetyl-CoA + Carbon dioxide + Reduced ferredoxin <-> Coenzyme A + Oxidized ferredoxin + proton + Pyruvate  (cytoplasm)
   Genes: ERR1022434.contigs.RAST.CDS.706 or ERR1022434.contigs.RAST.CDS.710 or ERR1022434.contigs.RAST.CDS.709 or ERR1022434.contigs.RAST.CDS.708 or ERR1022434.contigs.RAST.CDS.707 or ERR1022434.contigs.RAST.CDS.2040

5. pyruvate formate lyase, EC 2.3.1.54
   Coenzyme A + Pyruvate -> Acetyl-CoA + Formate  (cytoplasm)
   Genes: ERR1022434.contigs.RAST.CDS.1437 or ERR1022434.contigs.RAST.CDS.2982 or ERR1022434.contigs.RAST.CDS.2568 or ERR1022434.contigs.RAST.CDS.1436 or ERR1022434.contigs.RAST.CDS.1435 or ERR1022434.contigs.RAST.CDS.2981 or ERR1022434.contigs.RAST.CDS.2567

6. phosphotransacetylase, EC 2.3.1.8
   Acetyl-CoA + hydrogenphosphate <-> Acetyl phosphate + Coenzyme A  (cytoplasm)
   Genes: ERR1022434.contigs.RAST.CDS.3028

7. acetate kinase, EC 2.7.2.1
   Acetate + ATP <-> Acetyl phosphate + ADP  (cytoplasm)
   Genes: ERR1022434.contigs.RAST.CDS.3027

8. acylphosphatase (2), EC 3.6.1.7
   Acetyl phosphate + Water -> Acetate + proton + hydrogenphosphate  (cytoplasm)
   Genes: ERR1022434.contigs.RAST.CDS.2351

9. alcohol dehydrogenase (glycerol), EC 1.1.1.1
   D-Glyceraldehyde + proton + Nicotinamide adenine dinucleotide - reduced <-> Glycerol + Nicotinamide adenine dinucleotide  (cytoplasm)
   Genes: ERR1022434.contigs.RAST.CDS.2403 or ERR1022434.contigs.RAST.CDS.2104 or ERR1022434.contigs.RAST.CDS.2751

10. alcohol dehydrogenase (butanol), EC 1.1.1.-
   butanol + Nicotinamide adenine dinucleotide <-> Butanal + proton + Nicotinamide adenine dinucleotide - reduced  (cytoplasm)
   Genes: unknown gene and (ERR1022434.contigs.RAST.CDS.816 or ERR1022434.contigs.RAST.CDS.445 or ERR1022434.contigs.RAST.CDS.44 or ERR1022434.contigs.RAST.CDS.2214 or ERR1022434.contigs.RAST.CDS.954)

11. Malic Enzyme (NADP), EC 1.1.1.40
   L-malate + Nicotinamide adenine dinucleotide phosphate -> Carbon dioxide + Nicotinamide adenine dinucleotide phosphate - reduced + Pyruvate  (cytoplasm)
   Genes: ERR1022434.contigs.RAST.CDS.459

12. Methylglyoxal Synthase, EC 4.2.3.3
   Dihydroxyacetone phosphate -> methylglyoxal + hydrogenphosphate  (cytoplasm)
   Genes: ERR1022434.contigs.RAST.CDS.2948 or ERR1022434.contigs.RAST.CDS.561

13. Lactoylglutathione Lyase, EC 4.4.1.5
   Reduced glutathione + methylglyoxal -> (R)-S-lactoylglutathionate(1-)  (cytoplasm)
   Genes: ERR1022434.contigs.RAST.CDS.197

14. Hydroxyacylglutathione Hydrolase, EC 3.1.2.6
   Water + (R)-S-lactoylglutathionate(1-) -> Reduced glutathione + proton + D-lactate  (cytoplasm)
   Genes: ERR1022434.contigs.RAST.CDS.3632

Genes: ERR1022434.contigs.RAST.CDS.1728, ERR1022434.contigs.RAST.CDS.2751, ERR1022434.contigs.RAST.CDS.2863, ERR1022434.contigs.RAST.CDS.2546, ERR1022434.contigs.RAST.CDS.3027, ERR1022434.contigs.RAST.CDS.2351, ERR1022434.contigs.RAST.CDS.2403, ERR1022434.contigs.RAST.CDS.2104, ERR1022434.contigs.RAST.CDS.816, ERR1022434.contigs.RAST.CDS.445, ERR1022434.contigs.RAST.CDS.44, ERR1022434.contigs.RAST.CDS.2214, ERR1022434.contigs.RAST.CDS.954, ERR1022434.contigs.RAST.CDS.3632, ERR1022434.contigs.RAST.CDS.197, ERR1022434.contigs.RAST.CDS.459, ERR1022434.contigs.RAST.CDS.2948, ERR1022434.contigs.RAST.CDS.561, ERR1022434.contigs.RAST.CDS.1437, ERR1022434.contigs.RAST.CDS.2982, ERR1022434.contigs.RAST.CDS.2568, ERR1022434.contigs.RAST.CDS.1436, ERR1022434.contigs.RAST.CDS.1435, ERR1022434.contigs.RAST.CDS.2981, ERR1022434.contigs.RAST.CDS.2567, ERR1022434.contigs.RAST.CDS.706, ERR1022434.contigs.RAST.CDS.710, ERR1022434.contigs.RAST.CDS.709, ERR1022434.contigs.RAST.CDS.708, ERR1022434.contigs.RAST.CDS.707, ERR1022434.contigs.RAST.CDS.2040, ERR1022434.contigs.RAST.CDS.3028